Pathway: Glyoxylate and dicarboxylate metabolism - Mycoplasmoides genitalium M2321
KEGG pathway mgc00630
Organism: Mycoplasmoides genitalium M2321 (Prokaryotes > Bacteria > Mycoplasmatota > Mycoplasmoides)
Derived from the reference map by orthology, which does not show that the pathway is active here.
Only part of this genome's gene assignments is listed here.
Class: Metabolism > Carbohydrate metabolism

[Reactions]
* Glycine => L-Serine. 5,10-Methylenetetrahydrofolate + Glycine + H2O <=> Tetrahydrofolate + L-Serine (R00945, EC 2.1.2.1). Catalysed by glycine hydroxymethyltransferase: glyA (CM9_02365).
* Glycine => Ammonia. Glycine + Tetrahydrofolate + NAD+ <=> 5,10-Methylenetetrahydrofolate + Ammonia + CO2 + NADH + H+ (R01221, EC 1.4.1.27). Catalysed by dihydrolipoyl dehydrogenase: CM9_01615.
